1263048.0 (lanl/friendlyNets): Galactose metabolism
Organism: Bacteroides intestinalis CAG:315
10 reactions and 15 genes.
The model file names no subsystems; reactions are grouped by the subsystem or pathway that their identifiers have in BiGG, VMH, KEGG or MetaCyc, so a group may be only a fragment of its pathway.

reaction | equation | compartment | EC | gene rule | PMID
rxn02314_c0: ATP:D-tagatose-6-phosphate 1-phosphotransferase | D-Tagatose 6-phosphate + ATP => D-Tagatose 1,6-biphosphate + ADP + H+ | cytosol | 2.7.1.11, 2.7.1.144, 2.7.1.56 | CDD94845.1 or CDD96250.1 | -
rxn00214_c0: UDPglucose 4-epimerase | UDP-glucose <=> UDP-galactose | cytosol | 5.1.3.2 | CDD97641.1 or CDD97613.1 or CDD96911.1 or CDD91081.1 or CDD96027.1 | -
rxn02596_c0: a-galactosidase (stachyose) | Stachyose + H2O => Galactose + Melitose | cytosol | 3.2.1.22 | CDD94609.1 or CDD96085.1 or CDD95168.1 or CDD95375.1 or CDD94961.1 or CDD96089.1 | -
rxn00817_c0: melibiose galactohydrolase | Melibiose + H2O <=> D-Glucose + Galactose | cytosol | 3.2.1.22 | CDD94609.1 or CDD96085.1 or CDD95168.1 or CDD95375.1 or CDD94961.1 or CDD96089.1 | -
rxn00808_c0: ATP:D-galactose 1-phosphotransferase | ATP + Galactose => D-Galactose 1-phosphate + ADP + H+ | cytosol | 2.7.1.6 | CDD92852.1 | -
rxn00355_c0: UTP:alpha-D-galactose-1-phosphate uridylyltransferase | UTP + D-Galactose 1-phosphate => PPi + UDP-galactose | cytosol | 2.7.7.10 | - | -
rxn00818_c0: Raffinose galactohydrolase | Melitose + H2O => Sucrose + Galactose | cytosol | 3.2.1.22 | CDD94609.1 or CDD96085.1 or CDD95168.1 or CDD95375.1 or CDD94961.1 or CDD96089.1 | -
rxn00575_c0: sucrose glucohydrolase | Sucrose + H2O => D-Glucose + D-Fructose | cytosol | 3.2.1.10, 3.2.1.20, 3.2.1.48 | CDD95396.1 | -
rxn03838_c0: rxn03838 | Manninotriose + H2O => Galactose + Melibiose | cytosol | 3.2.1.22 | CDD94609.1 or CDD96085.1 or CDD95168.1 or CDD95375.1 or CDD94961.1 or CDD96089.1 | -
rxn15121_c0: ATP:D-galactose 1-phosphotransferase | alpha-D-Galactose + ATP => ADP + H+ + D-Galactose 1-phosphate | cytosol | 2.7.1.6 | - | -